Generated by homology with MetaCyc database (JunGeng/Microbiota-D3): L-lysine biosynthesis I
Organism: Blautia hansenii DSM 20583
6 reactions and 7 genes.

- L-aspartate 4-semialdehyde + pyruvate → (2S,4S)-4-hydroxy-2,3,4,5-tetrahydrodipicolinate + H+ + H2O in the system. 4-hydroxy-tetrahydrodipicolinate synthase (EC 4.3.3.7), encoded by dapA. PMID 20503968.
- (2S,4S)-4-hydroxy-2,3,4,5-tetrahydrodipicolinate + NADH-P-OR-NOP + H+ → (S)-2,3,4,5-tetrahydrodipicolinate + NAD(P)+ + H2O in the system. 4-hydroxy-tetrahydrodipicolinate reductase (EC 1.17.1.8), encoded by dapB. PMID 4378965.
- L,L-diaminopimelate ⇌ meso-diaminopimelate in the system. diaminopimelate epimerase (EC 5.1.1.7), encoded by dapF or dapF.
- meso-diaminopimelate + H+ → CO2 + L-lysine in the system. diaminopimelate decarboxylase (EC 4.1.1.20), encoded by CGC63_RS05675.
- ATP + L-aspartate → ADP + L-aspartyl-4-phosphate in the system. aspartate kinase;aspartokinase (EC 2.7.2.4), encoded by CGC63_RS08975 or CGC63_RS08415.
- L-aspartate 4-semialdehyde + NADP+ + phosphate ⇌ L-aspartyl-4-phosphate + NADPH + H+ in the system. aspartate semialdehyde dehydrogenase;aspartate-beta-semialdehyde dehydrogenase;aspartate-semialdehyde dehydrogenase (EC 1.2.1.11), encoded by asd.

Genes: dapA, dapF, CGC63_RS05675, dapB, CGC63_RS08975, CGC63_RS08415, asd